BR_RA (itsamit/BovineGut): Tryptophan metabolism
Organism: an organism or community that the file does not name
7 reactions and 3 genes.
The model file names no subsystems; reactions are grouped by the subsystem or pathway that their identifiers have in BiGG, VMH, KEGG or MetaCyc, so a group may be only a fragment of its pathway.

reaction | equation | compartment | EC | gene rule | PMID
5-Hydroxykynurenamine decarboxy-lyase | 5-Hydroxykynurenamine + CO2 ⇌ 5-Hydroxykynurenine + H+ | c0br | 4.1.1.28 | fig|6666666.1104739.peg.1152 | -
L-Tryptophan decarboxy-lyase | L-Tryptophan + H+ → Tryptamine + CO2 | c0br | 4.1.1.105, 4.1.1.28 | fig|6666666.1104739.peg.1152 | -
rxn03366 | 5-(2'-Formylethyl)-4,6-dihydroxypicolinate + H2O + NADP ⇌ 5-(2'-Carboxyethyl)-4,6-dihydroxypicolinate + NADPH + 2 H+ | c0br | 1.2.1.- | fig|6666666.1104739.peg.1038 | -
rxn03365 | H2O + NAD + 5-(2'-Formylethyl)-4,6-dihydroxypicolinate ⇌ NADH + 2 H+ + 5-(2'-Carboxyethyl)-4,6-dihydroxypicolinate | c0br | 1.2.1.- | fig|6666666.1104739.peg.1038 | -
5-Hydroxy-L-tryptophan decarboxy-lyase | 5-Hydroxy-L-tryptophan + H+ ⇌ Serotonin + CO2 | c0br | 4.1.1.28 | fig|6666666.1104739.peg.1152 | -
rxn03366 | 5-(2'-Formylethyl)-4,6-dihydroxypicolinate + H2O + NADP ⇌ 5-(2'-Carboxyethyl)-4,6-dihydroxypicolinate + NADPH + 2 H+ | c0ra | 1.2.1.- | fig|6666666.1104744.peg.2404 | -
rxn03365 | H2O + NAD + 5-(2'-Formylethyl)-4,6-dihydroxypicolinate ⇌ NADH + 2 H+ + 5-(2'-Carboxyethyl)-4,6-dihydroxypicolinate | c0ra | 1.2.1.- | fig|6666666.1104744.peg.2404 | -